Lactobacillus acidophilus DSM 20242 (Tjmoutinho/Lactobacillus): Terpenoid backbone biosynthesis
Organism: Lactobacillus acidophilus DSM 20242
9 reactions and 8 genes.
The model file names no subsystems; reactions are grouped by the subsystem or pathway that their identifiers have in BiGG, VMH, KEGG or MetaCyc, so a group may be only a fragment of its pathway.

1. ATP:(R)-mevalonate 5-phosphotransferase (rxn01607_c), EC 2.7.1.36
   ATP + Mevalonic acid ⇌ ADP + H+ + 5-phosphomevalonate  (cytosol)
   Genes: 1226679_._3_._peg_._803 or 1226679_._3_._peg_._1591

2. ATP:(R)-5-phosphomevalonate phosphotransferase (rxn02322_c), EC 2.7.4.2
   ATP + H+ + 5-phosphomevalonate ⇌ ADP + 5-diphosphomevalonate  (cytosol)
   Genes: 1226679_._3_._peg_._805

3. ATP:(R)-5-diphosphomevalonate carboxy-lyase (adding ATP; isopentenyl-diphosphate-forming) (rxn00829_c), EC 4.1.1.33
   ATP + 5-diphosphomevalonate → ADP + Phosphate + CO2 + Isopentenyldiphosphate  (cytosol)
   Genes: 1226679_._3_._peg_._804

4. Isopentenyl-diphosphate delta3-delta2-isomerase (rxn00830_c), EC 5.3.3.2
   Isopentenyldiphosphate ⇌ DMAPP  (cytosol)
   Genes: 1226679_._3_._peg_._806

5. Dimethylallyl-diphosphate:isopentenyl-diphosphate (rxn01213_c), EC 2.5.1.1
   Isopentenyldiphosphate + DMAPP → PPi + H+ + Geranyldiphosphate  (cytosol)
   Genes: 1226679_._3_._peg_._952

6. Geranyl-diphosphate:isopentenyl-diphosphate geranyltrans-transferase (rxn01466_c), EC 2.5.1.10
   Isopentenyldiphosphate + Geranyldiphosphate → PPi + H+ + Farnesyldiphosphate  (cytosol)
   Genes: 1226679_._3_._peg_._952 or 1226679_._3_._peg_._952

7. Undecaprenyl diphosphate synthase (rxn09345_c), EC 2.5.1.31
   8 Isopentenyldiphosphate + Farnesyldiphosphate ⇌ 8 PPi + 8 H+ + Bactoprenyl diphosphate  (cytosol)
   Genes: 1226679_._3_._peg_._894

8. (2E,6E)-farnesyl-diphosphate:isopentenyl-diphosphate farnesyltranstransferase (adding 3 isopentenyl units) (rxn13477_c), EC 2.5.1.83
   3 Isopentenyldiphosphate + Farnesyldiphosphate → 3 PPi + 3 H+ + all-trans-Hexaprenyl diphosphate  (cytosol)

9. (R)-Mevalonate:NAD+ oxidoreductase (CoA-acetylating) (rxn01500_c), EC 1.1.1.88
   2 NAD + CoA + Mevalonic acid ⇌ 2 NADH + 2 H+ + HMG-CoA  (cytosol)
   Genes: 1226679_._3_._peg_._242